MAG9 (Sahak212/metabolic_models): ethylene glycol biosynthesis (engineered)
Organism: an organism or community that the file does not name
5 reactions and 2 genes.

- NADP + Ethanol ⇌ H+ + NADPH + Acetaldehyde in the cytosol. Ethanol:NADP+ oxidoreductase (EC 1.1.1.2), encoded by contig_201_pilon_pilon_260806_262005.
- NADP + Glycerol ⇌ H+ + NADPH + D-Glyceraldehyde in the cytosol. Glycerol:NADP+ oxidoreductase (EC 1.1.1.2), encoded by contig_201_pilon_pilon_260806_262005.
- D-Xylonate → H2O + 2-Dehydro-3-deoxy-D-xylonate in the cytosol. D-Xylonate hydro-lyase (EC 4.2.1.82), encoded by contig_422_pilon_pilon_127445_129103.
- NADP + Tryptophol ⇌ H+ + NADPH + Indoleacetaldehyde in the cytosol. indole-3-ethanol:NADP+ oxidoreductase (EC 1.1.1.2), encoded by contig_201_pilon_pilon_260806_262005.
- NADP + 6-Hydroxyhexanoate ⇌ H+ + NADPH + 6-Oxohexanoate in the cytosol. 6-Hydroxyhexanoate:NADP+ oxidoreductase (EC 1.1.1.2), encoded by contig_201_pilon_pilon_260806_262005.